L-isoleucine biosynthesis I (from threonine) in an organism or community that the file does not name
Subsystem of ecoli_k12-draft (kshitijtandon/fisabio-gapseq-workshop), a genome-scale metabolic model of an organism or community that the file does not name. It holds 23 reactions and 15 genes.

- L-Serine -> Pyruvate + NH3 in the cytosol. L-serine ammonia-lyase (EC 4.3.1.19, 4.2.1.16), encoded by NP_417587.1 or YP_026204.1 or NP_418220.1.
- H+ + 2 Pyruvate -> CO2 + ALCTT in the cytosol. pyruvate:pyruvate acetaldehydetransferase (decarboxylating) (EC 2.2.1.6, 4.1.3.18), encoded by NP_414620.1 and (NP_415040.1 or NP_415392.1 or NP_418127.1 or YP_025294.2).
- ALCTT + TPP <-> Pyruvate + 2-Hydroxyethyl-ThPP in the cytosol. 2-Acetolactate pyruvate-lyase (carboxylating) (EC 2.2.1.6, 4.1.3.18), encoded by NP_414620.1 and (NP_415040.1 or NP_415392.1 or NP_418127.1 or YP_025294.2).
- H+ + Pyruvate + TPP -> CO2 + 2-Hydroxyethyl-ThPP in the cytosol. pyruvate:thiamin diphosphate acetaldehydetransferase (decarboxylating) (EC 1.2.4.1), encoded by NP_414620.1 and NP_414656.1 and (NP_415040.1 or NP_415392.1 or NP_418127.1 or YP_025294.2).
- 2-Hydroxyethyl-ThPP + 2-Oxobutyrate <-> TPP + 2-Aceto-2-hydroxybutanoate in the cytosol. (S)-2-Aceto-2-hydroxybutanoate pyruvate-lyase (carboxylating) (EC 2.2.1.6, 4.1.3.18), encoded by NP_414620.1 and (NP_415040.1 or NP_415392.1 or NP_418127.1 or YP_025294.2).
- TPP + (2S)-2-hydroxy-2-methyl-3-oxobutanoate <-> Pyruvate + 2-Hydroxyethyl-ThPP in the cytosol. (S)-2-Acetolactate pyruvate-lyase (carboxylating) (EC 2.2.1.6, 4.1.3.18), encoded by NP_414620.1 and (NP_415040.1 or NP_415392.1 or NP_418127.1 or YP_025294.2).
- H+ + Pyruvate + 2-Oxobutyrate -> CO2 + 2-Aceto-2-hydroxybutanoate in the cytosol. pyruvate:2-oxobutanoate acetaldehydetransferase (decarboxylating) (EC 2.2.1.6, 4.1.3.18), encoded by NP_414620.1 and (NP_415040.1 or NP_415392.1 or NP_418127.1 or YP_025294.2).
- 2-Aceto-2-hydroxybutanoate <-> (R)-3-Hydroxy-3-methyl-2-oxopentanoate in the cytosol. (S)-2-Aceto-2-hydroxybutanoate:NADP+ oxidoreductase (isomerizing) (EC 1.1.1.86, 1.1.1.89), encoded by NP_418222.1.
- NADP + 2,3-Dihydroxy-3-methylvalerate <-> H+ + NADPH + (R)-3-Hydroxy-3-methyl-2-oxopentanoate in the cytosol. (R)-2,3-Dihydroxy-3-methylpentanoate:NADP+ oxidoreductase (isomerizing) (EC 1.1.1.86, 1.1.1.89), encoded by NP_418222.1.
- H+ + NADPH + 2-Aceto-2-hydroxybutanoate <-> NADP + 2,3-Dihydroxy-3-methylvalerate in the cytosol. ketol-acid reductoisomerase (2-Acetolactate) (EC 1.1.1.86, 1.1.1.89), encoded by NP_418222.1.
- 2,3-Dihydroxy-3-methylvalerate -> H2O + 3MOP in the cytosol. (R)-2,3-Dihydroxy-3-methylpentanoate hydro-lyase (EC 4.2.1.9), encoded by NP_414803.1 or NP_416365.1 or NP_418717.1 or YP_026248.1.
- 2-Oxoglutarate + L-Isoleucine <-> L-Glutamate + 3MOP in the cytosol. L-Isoleucine:2-oxoglutarate aminotransferase (EC 2.6.1.42), encoded by YP_026247.1.
- 2-Oxoglutarate + L-Leucine <-> L-Glutamate + 4MOP in the cytosol. L-Leucine:2-oxoglutarate aminotransferase (EC 2.6.1.42), encoded by YP_026247.1.
- 2-Oxoglutarate + L-Valine <-> L-Glutamate + 3-Methyl-2-oxobutanoate in the cytosol. L-Valine:2-oxoglutarate aminotransferase (EC 2.6.1.42), encoded by YP_026247.1.
- 2,3-Dihydroxy-3-methylvalerate -> H2O + (R)-2-Oxo-3-methylpentanoate in the cytosol. dihydroxy-acid dehydratase (2,3-dihydroxy-3-methylpentanoate) (EC 4.2.1.9), encoded by NP_414803.1 or NP_416365.1 or NP_418717.1 or YP_026248.1.
- H+ + 2 Pyruvate -> CO2 + (2S)-2-hydroxy-2-methyl-3-oxobutanoate in the cytosol. pyruvate:pyruvate acetaldehydetransferase (decarboxylating) (EC 2.2.1.6, 4.1.3.18), encoded by NP_414620.1 and (NP_415040.1 or NP_415392.1 or NP_418127.1 or YP_025294.2).
- NADP + (2R)-2,3-dihydroxy-3-methylbutanoate <-> H+ + NADPH + (2S)-2-hydroxy-2-methyl-3-oxobutanoate in the cytosol. (R)-2,3-Dihydroxy-3-methylbutanoate:NADP+ oxidoreductase (isomerizing) (EC 1.1.1.86, 1.1.1.89), encoded by NP_418222.1.
- (2S)-2-hydroxy-2-methyl-3-oxobutanoate <-> 2-Oxo-3-hydroxyisovalerate in the cytosol. (S)-2-Acetolactate methylmutase (EC 1.1.1.86, 1.1.1.89), encoded by NP_418222.1.
- NADP + 2,3-Dihydroxy-isovalerate <-> H+ + NADPH + 2-Oxo-3-hydroxyisovalerate in the cytosol. (R)-2,3-Dihydroxy-3-methylbutanoate:NADP+ oxidoreductase (isomerizing) (EC 1.1.1.86, 1.1.1.89), encoded by NP_418222.1.
- H+ + ALCTT + NADPH -> NADP + 2,3-Dihydroxy-isovalerate in the cytosol. 2,3-Dihydroxy-3-methylbutanoate:NADP+ oxidoreductase (isomerizing) (EC 1.1.1.86, 1.1.1.89), encoded by NP_418222.1.
- 2,3-Dihydroxy-isovalerate -> H2O + 3-Methyl-2-oxobutanoate in the cytosol. 2,3-Dihydroxy-3-methylbutanoate hydro-lyase (EC 4.2.1.9), encoded by NP_414803.1 or NP_416365.1 or NP_418717.1 or YP_026248.1.
- L-Threonine -> NH3 + 2-Oxobutyrate in the cytosol. L-threonine ammonia-lyase (2-oxobutanoate-forming) (EC 4.3.1.19, 4.2.1.16), encoded by NP_418220.1.
- (2R)-2,3-dihydroxy-3-methylbutanoate -> H2O + 3-Methyl-2-oxobutanoate in the cytosol. (R)-2,3-Dihydroxy-3-methylbutanoate hydro-lyase (EC 4.2.1.9), encoded by NP_414803.1 or NP_416365.1 or NP_418717.1 or YP_026248.1.

Genes: NP_414620.1, NP_415040.1, NP_415392.1, NP_418127.1, YP_025294.2, NP_414656.1, NP_417587.1, YP_026204.1, NP_418220.1, YP_026247.1, NP_414803.1, NP_416365.1, NP_418717.1, YP_026248.1, NP_418222.1